Ubiquinone and other terpenoid-quinone biosynthesis in Latilactobacillus sakei
Subsystem of Latilactobacillus_sakei_ELA214065_testmultiplegenomes (TheMEMOLab/SalmonMicrobialGenomeAtlas_SMGA), a genome-scale metabolic model of Latilactobacillus sakei. It holds 10 reactions and 2 genes.
The model file names no subsystems; reactions are grouped by the subsystem or pathway that their identifiers have in BiGG, VMH, KEGG or MetaCyc, so a group may be only a fragment of its pathway.

1. L tyrosine 2 oxoglutarate aminotransferase (R_rxn00527), EC 2.6.1.1, 2.6.1.5, 2.6.1.57
   2-Oxoglutarate + L-Tyrosine ⇌ L-Glutamate + 3-(4-Hydroxyphenyl)pyruvate  (cytosol)
   Genes: Latilactobacillus_sakei_ELA214065__testmultiplegenomes.RAST.CDS.1358 or Latilactobacillus_sakei_ELA214065__testmultiplegenomes.RAST.CDS.1094

2. chorismate hydroxymutase (R_rxn01258), EC 5.4.4.2, 5.4.99.6
   Chorismate → Isochorismate  (cytosol)
   Genes: unknown gene

3. 1R 6R 6 hydroxy 2 succinylcyclohexa 2 4 diene 1 carboxylate hydrolyase 2 succinylbenzoate forming (R_rxn02832), EC 4.2.1.113
   2-Succinyl-6-hydroxy-2,4-cyclohexadiene-1-carboxylate → H2O + O-Succinylbenzoate  (cytosol)
   Genes: unknown gene

4. O Succinylbenzoate CoA ligase AMP forming (R_rxn02831), EC 6.2.1.26
   ATP + CoA + O-Succinylbenzoate → H+ + Diphosphate + AMP + O-Succinylbenzoyl-CoA  (cytosol)
   Genes: unknown gene

5. S adenosyl L methionine 3 all trans octaprenylbenzene 1 2 diol 2 O methyltransferase (R_rxn03395), EC 2.1.1.222
   S-Adenosyl-L-methionine + 2-Octaprenyl-6-hydroxyphenol → H+ + S-Adenosyl-L-homocysteine + 2-Octaprenyl-6-methoxyphenol  (cytosol)
   Genes: unknown gene

6. R_rxn03397, EC 2.1.1.201
   S-Adenosyl-L-methionine + 2-Octaprenyl-6-methoxy-1,4-benzoquinone → H+ + S-Adenosyl-L-homocysteine + 2-Octaprenyl-3-methyl-6-methoxy-1,4-benzoquinone  (cytosol)
   Genes: unknown gene

7. 2 Octaprenyl 3 methyl 6 methoxy 1 4 benzoquinone NADPH2 oxygen oxidoreductase (R_rxn04139), EC 1.14.13.-
   H+ + O2 + NADPH + 2-Octaprenyl-3-methyl-6-methoxy-1,4-benzoquinone → H2O + NADP+ + ocmhmxbq  (cytosol)
   Genes: unknown gene

8. R05614 (R_rxn11946), EC 2.1.1.64
   S-Adenosyl-L-methionine + ocmhmxbq → H+ + S-Adenosyl-L-homocysteine + Ubiquinone-8  (cytosol)
   Genes: unknown gene

9. all trans octaprenyl diphosphate 4 hydroxybenzoate 3 octaprenyltransferase (R_rxn03893), EC 2.5.1.-, 2.5.1.39
   All-trans-Octaprenyl diphosphate + 4-Hydroxybenzoate → H+ + Diphosphate + 3-Octaprenyl-4-hydroxybenzoate  (cytosol)
   Genes: unknown gene

10. 3 octaprenyl 4 hydroxybenzoate carboxy lyase (R_rxn03393), EC 4.1.1.-
   H+ + 3-Octaprenyl-4-hydroxybenzoate → CO2 + 2-Octaprenylphenol  (cytosol)
   Genes: unknown gene